H. lacustris v0.0.1 (asaldivar93/haematococcus_lacustris): G_Transport, extracellular
Organism: an organism or community that the file does not name
72 reactions and 17 genes.

- 5-Fluorouracil [extracellular] <=> 5-Fluorouracil [cytoplasm]. nucleobase transport, fluorouracil (extracellular), encoded by KAJ9505105.1.
- 5-Formyltetrahydrofolate [extracellular] + H+ [extracellular] <=> 5-Formyltetrahydrofolate [cytoplasm] + H+ [cytoplasm]. 5-Formyltetrahydrofolate uptake carrier, plasma membrane, no gene assigned.
- 6-Mercaptopurine [extracellular] <=> 6-Mercaptopurine [cytoplasm]. nucleobase transport, 6-mercaptopurine (extracellular), encoded by KAJ9505105.1.
- Acetate [extracellular] <=> Acetate [cytoplasm]. acetate transport in via proton symport, no gene assigned.
- Adenine [extracellular] <=> Adenine [cytoplasm]. adenine transport via diffusion, no gene assigned.
- acetamide [extracellular] <=> acetamide [cytoplasm]. acetamide transport, extracellular, no gene assigned.
- Allantoin [extracellular] <=> Allantoin [cytoplasm]. allantoin transport via diffusion, encoded by KAJ9516667.1.
- Allantoate [extracellular] <=> Allantoate [cytoplasm]. allantoate transport via diffusion, encoded by KAJ9526700.1.
- L-Arginine [extracellular] <=> L-Arginine [cytoplasm]. arginine transport, extracellular, no gene assigned.
- Citalopram [extracellular] <=> Citalopram [cytoplasm]. citalopram transport (extracellular), no gene assigned.
- CO2 [extracellular] <=> CO2 [cytoplasm]. CO2 transport, extracellular, no gene assigned.
- H+ [cytoplasm] + D-Lactate [cytoplasm] => H+ [extracellular] + D-Lactate [extracellular]. D-lactate transport out via proton symport, no gene assigned.
- Ethanol [cytoplasm] => Ethanol [extracellular]. ethanol transport output via diffusion, no gene assigned.
- Fe2+ [extracellular] + GTP [cytoplasm] + H2O [cytoplasm] => Fe2+ [cytoplasm] + GDP [cytoplasm] + H+ [cytoplasm] + Phosphate [cytoplasm]. ferrous iron uptake (GTP-dependent), plasma membrane, encoded by KAJ9514563.1.
- Fe3+ [extracellular] => Fe3+ [cytoplasm]. ferric iron uptake, plasma membrane, encoded by KAJ9505235.1.
- 4 Fe2+ [extracellular] + 4 H+ [extracellular] + O2 [extracellular] => 4 Fe3+ [cytoplasm] + 2 H2O [extracellular]. ferric iron updtake (oxidizing), plasma membrane (EC 1.16.3.1), encoded by KAJ9505235.1.
- Formate [cytoplasm] + H+ [cytoplasm] => Formate [extracellular] + H+ [extracellular]. formate transport out via proton symport, encoded by KAJ9523729.1.
- L-Glutamine [extracellular] <=> L-Glutamine [cytoplasm]. L-glutamine transport via diffusion, no gene assigned.
- Glycolate [extracellular] <=> Glycolate [cytoplasm]. glycolate transport via diffusion, no gene assigned.
- Guanine [extracellular] <=> Guanine [cytoplasm]. guanine transport via diffusion, encoded by KAJ9516667.1.
- H2O [extracellular] <=> H2O [cytoplasm]. H2O transport, extracellular, encoded by KAJ9512918.1.
- H2 [cytoplasm] => H2 [extracellular]. hydrogen transport, no gene assigned.
- ATP [cytoplasm] + H2O [cytoplasm] => ADP [cytoplasm] + H+ [extracellular] + Phosphate [cytoplasm]. H+-ATPase, encoded by KAJ9515334.1.
- H+ [extracellular] + Bicarbonate [extracellular] => H+ [cytoplasm] + Bicarbonate [cytoplasm]. hco3 transport, no gene assigned.
- H+ [extracellular] + L-Histidine [extracellular] <=> H+ [cytoplasm] + L-Histidine [cytoplasm]. Amino acid transporter (his-L), extracellular, no gene assigned.
- Hypoxanthine [extracellular] <=> Hypoxanthine [cytoplasm]. hypoxanthine transport via diffusion, encoded by KAJ9516667.1.
- L-Leucine [extracellular] <=> L-Leucine [cytoplasm]. L-leucine transport via diffusion, no gene assigned.
- Lidocaine [extracellular] <=> Lidocaine [cytoplasm]. lidocaine transport (extracellular), no gene assigned.
- Monoethylglycinexylidide [extracellular] <=> Monoethylglycinexylidide [cytoplasm]. monoethylglycinexylidide transport (extracellular), no gene assigned.
- Magnesium [extracellular] <=> Magnesium [cytoplasm]. Divalent cation (Mg2+) transport system, extracellular, no gene assigned.
- H+ [extracellular] + Ammonium [extracellular] <=> H+ [cytoplasm] + Ammonium [cytoplasm]. ammonia transport, extracellular, encoded by KAJ9513091.1.
- Nitrite [extracellular] <=> Nitrite [cytoplasm]. nitrite transport, extracellular, encoded by KAJ9531651.1.
- Nitrate [extracellular] <=> Nitrate [cytoplasm]. nitrate transport, extracellular, encoded by KAJ9531651.1.
- O2 [extracellular] <=> O2 [cytoplasm]. O2 transport in via diffusion, no gene assigned.
- L-Ornithine [extracellular] <=> L-Ornithine [cytoplasm]. ornithine transport via diffusion, no gene assigned.
- ATP [cytoplasm] + H2O [cytoplasm] + 1-Phosphatidyl-D-myo-inositol (1-(11Z)-octadecenoyl,2-hexadecanoyl, 18:1(11Z)/16:0) [cytoplasm] => ADP [cytoplasm] + H+ [cytoplasm] + 1-Phosphatidyl-D-myo-inositol (1-(11Z)-octadecenoyl,2-hexadecanoyl, 18:1(11Z)/16:0) [extracellular] + Phosphate [cytoplasm]. Aminophospholipid translocase (pail18111Z160), extracellular, encoded by KAJ9519023.1.
- ATP [cytoplasm] + H2O [cytoplasm] + 1-Phosphatidyl-D-myo-inositol (1-(9Z)-octadecenoyl,2-hexadecanoyl, 18:1(9Z)/16:0) [cytoplasm] => ADP [cytoplasm] + H+ [cytoplasm] + 1-Phosphatidyl-D-myo-inositol (1-(9Z)-octadecenoyl,2-hexadecanoyl, 18:1(9Z)/16:0) [extracellular] + Phosphate [cytoplasm]. Aminophospholipid translocase (pail1819Z160), extracellular, encoded by KAJ9519023.1.
- ATP [cytoplasm] + H2O [cytoplasm] + phosphatidylethanolamine (18:0/18:1(9Z)) [cytoplasm] => ADP [cytoplasm] + H+ [cytoplasm] + phosphatidylethanolamine (18:0/18:1(9Z)) [extracellular] + Phosphate [cytoplasm]. Aminophospholipid translocase (pe1801819Z), extracellular, encoded by KAJ9519023.1.
- ATP [cytoplasm] + H2O [cytoplasm] + phosphatidylethanolamine (18:0/18:2(9Z,12Z)) [cytoplasm] => ADP [cytoplasm] + H+ [cytoplasm] + phosphatidylethanolamine (18:0/18:2(9Z,12Z)) [extracellular] + Phosphate [cytoplasm]. Aminophospholipid translocase (pe1801829Z12Z), extracellular, encoded by KAJ9519023.1.
- ATP [cytoplasm] + H2O [cytoplasm] + phosphatidylethanolamine (18:0/18:3(5Z,9Z,12Z)) [cytoplasm] => ADP [cytoplasm] + H+ [cytoplasm] + phosphatidylethanolamine (18:0/18:3(5Z,9Z,12Z)) [extracellular] + Phosphate [cytoplasm]. Aminophospholipid translocase (pe1801835Z9Z12Z), extracellular, encoded by KAJ9519023.1.
- ATP [cytoplasm] + H2O [cytoplasm] + phosphatidylethanolamine (18:0/18:4(5Z,9Z,12Z,15Z)) [cytoplasm] => ADP [cytoplasm] + H+ [cytoplasm] + phosphatidylethanolamine (18:0/18:4(5Z,9Z,12Z,15Z)) [extracellular] + Phosphate [cytoplasm]. Aminophospholipid translocase (pe1801845Z9Z12Z15Z), extracellular, encoded by KAJ9519023.1.
- ATP [cytoplasm] + H2O [cytoplasm] + phosphatidylethanolamine (18:1(11Z)/18:1(9Z)) [cytoplasm] => ADP [cytoplasm] + H+ [cytoplasm] + phosphatidylethanolamine (18:1(11Z)/18:1(9Z)) [extracellular] + Phosphate [cytoplasm]. Aminophospholipid translocase (pe18111Z1819Z), extracellular, encoded by KAJ9519023.1.
- ATP [cytoplasm] + H2O [cytoplasm] + phosphatidylethanolamine (18:1(11Z)/18:2(9Z,12Z)) [cytoplasm] => ADP [cytoplasm] + H+ [cytoplasm] + phosphatidylethanolamine (18:1(11Z)/18:2(9Z,12Z)) [extracellular] + Phosphate [cytoplasm]. Aminophospholipid translocase (pe18111Z1829Z12Z), extracellular, encoded by KAJ9519023.1.
- ATP [cytoplasm] + H2O [cytoplasm] + phosphatidylethanolamine (18:1(11Z)/18:3(5Z,9Z,12Z)) [cytoplasm] => ADP [cytoplasm] + H+ [cytoplasm] + phosphatidylethanolamine (18:1(11Z)/18:3(5Z,9Z,12Z)) [extracellular] + Phosphate [cytoplasm]. Aminophospholipid translocase (pe18111Z1835Z9Z12Z), extracellular, encoded by KAJ9519023.1.
- ATP [cytoplasm] + H2O [cytoplasm] + phosphatidylethanolamine (18:1(11Z)/18:4(5Z,9Z,12Z,15Z)) [cytoplasm] => ADP [cytoplasm] + H+ [cytoplasm] + phosphatidylethanolamine (18:1(11Z)/18:4(5Z,9Z,12Z,15Z)) [extracellular] + Phosphate [cytoplasm]. Aminophospholipid translocase (pe18111Z1845Z9Z12Z15Z), extracellular, encoded by KAJ9519023.1.
- ATP [cytoplasm] + H2O [cytoplasm] + phosphatidylethanolamine (18:1(9Z)/18:1(9Z)) [cytoplasm] => ADP [cytoplasm] + H+ [cytoplasm] + phosphatidylethanolamine (18:1(9Z)/18:1(9Z)) [extracellular] + Phosphate [cytoplasm]. Aminophospholipid translocase (pe1819Z1819Z), extracellular, encoded by KAJ9519023.1.
- ATP [cytoplasm] + H2O [cytoplasm] + phosphatidylethanolamine (18:1(9Z)/18:2(9Z,12Z)) [cytoplasm] => ADP [cytoplasm] + H+ [cytoplasm] + phosphatidylethanolamine (18:1(9Z)/18:2(9Z,12Z)) [extracellular] + Phosphate [cytoplasm]. Aminophospholipid translocase (pe1819Z1829Z12Z), extracellular, encoded by KAJ9519023.1.
- ATP [cytoplasm] + H2O [cytoplasm] + phosphatidylethanolamine (18:1(9Z)/18:3(5Z,9Z,12Z)) [cytoplasm] => ADP [cytoplasm] + H+ [cytoplasm] + phosphatidylethanolamine (18:1(9Z)/18:3(5Z,9Z,12Z)) [extracellular] + Phosphate [cytoplasm]. Aminophospholipid translocase (pe1819Z1835Z9Z12Z), extracellular, encoded by KAJ9519023.1.
- ATP [cytoplasm] + H2O [cytoplasm] + phosphatidylethanolamine (18:1(9Z)/18:4(5Z,9Z,12Z,15Z)) [cytoplasm] => ADP [cytoplasm] + H+ [cytoplasm] + phosphatidylethanolamine (18:1(9Z)/18:4(5Z,9Z,12Z,15Z)) [extracellular] + Phosphate [cytoplasm]. Aminophospholipid translocase (pe1819Z1845Z9Z12Z15Z), extracellular, encoded by KAJ9519023.1.
- ATP [cytoplasm] + H2O [cytoplasm] + phosphatidylethanolamine (18:2(9Z,12Z)/18:3(5Z,9Z,12Z)) [cytoplasm] => ADP [cytoplasm] + H+ [cytoplasm] + phosphatidylethanolamine (18:2(9Z,12Z)/18:3(5Z,9Z,12Z)) [extracellular] + Phosphate [cytoplasm]. Aminophospholipid translocase (pe1829Z12Z1835Z9Z12Z), extracellular, encoded by KAJ9519023.1.
- ATP [cytoplasm] + H2O [cytoplasm] + Phosphatidylglycerol (1-(11Z)-octadecenoyl,2-hexadecanoyl, 18:1(11Z)/16:0) [cytoplasm] => ADP [cytoplasm] + H+ [cytoplasm] + Phosphatidylglycerol (1-(11Z)-octadecenoyl,2-hexadecanoyl, 18:1(11Z)/16:0) [extracellular] + Phosphate [cytoplasm]. Aminophospholipid translocase (pg18111Z160), extracellular, encoded by KAJ9519023.1.
- ATP [cytoplasm] + H2O [cytoplasm] + Phosphatidylglycerol (1-(9Z)-octadecenoyl,2-hexadecanoyl, 18:1(9Z)/16:0) [cytoplasm] => ADP [cytoplasm] + H+ [cytoplasm] + Phosphatidylglycerol (1-(9Z)-octadecenoyl,2-hexadecanoyl, 18:1(9Z)/16:0) [extracellular] + Phosphate [cytoplasm]. Aminophospholipid translocase (pg1819Z160), extracellular, encoded by KAJ9519023.1.
- ATP [cytoplasm] + H2O [cytoplasm] + Phosphatidylglycerophosphate (1-(11Z)-octadecenoyl,2-hexadecanoyl, 18:1(11Z)/16:0) [cytoplasm] => ADP [cytoplasm] + H+ [cytoplasm] + Phosphatidylglycerophosphate (1-(11Z)-octadecenoyl,2-hexadecanoyl, 18:1(11Z)/16:0) [extracellular] + Phosphate [cytoplasm]. Aminophospholipid translocase (pgp18111Z160), extracellular, encoded by KAJ9519023.1.
- ATP [cytoplasm] + H2O [cytoplasm] + Phosphatidylglycerophosphate (1-(9Z)-octadecenoyl,2-hexadecanoyl, 18:1(9Z)/16:0) [cytoplasm] => ADP [cytoplasm] + H+ [cytoplasm] + Phosphatidylglycerophosphate (1-(9Z)-octadecenoyl,2-hexadecanoyl, 18:1(9Z)/16:0) [extracellular] + Phosphate [cytoplasm]. Aminophospholipid translocase (pgp1819Z160), extracellular, encoded by KAJ9519023.1.
- H+ [extracellular] + Phosphate [extracellular] <=> H+ [cytoplasm] + Phosphate [cytoplasm]. phosphate transport, extracellular, encoded by KAJ9507282.1.
- D-Ribose [extracellular] <=> D-Ribose [cytoplasm]. D-ribose transport via diffusion, encoded by KAJ9525732.1.
- Selenite [extracellular] <=> Selenite [cytoplasm]. Selenite transport via diffusion, cytosol, no gene assigned.
- Sodium [extracellular] + Sulfate [extracellular] <=> Sodium [cytoplasm] + Sulfate [cytoplasm]. Sulfate:Na+ symporter, extracellular, no gene assigned.
- H+ [extracellular] + Sulfate [extracellular] <=> H+ [cytoplasm] + Sulfate [cytoplasm]. sulfate transport, extracellular, encoded by KAJ9518632.1.
- Succinate [extracellular] <=> Succinate [cytoplasm]. succinate transport via diffusion, encoded by KAJ9532794.1.
- Tegafur [extracellular] <=> Tegafur [cytoplasm]. nucleobase transport, tegafur (extracellular), no gene assigned.
- Thioguanine [extracellular] <=> Thioguanine [cytoplasm]. nucleobase transport, thioguanine (extracellular), encoded by KAJ9505450.1.
- Thiosulfate [extracellular] <=> Thiosulfate [cytoplasm]. Thiosulfate transport, extracellular, no gene assigned.
- H+ [extracellular] + Urate [extracellular] <=> H+ [cytoplasm] + Urate [cytoplasm]. Urate permease, no gene assigned.
- Sodium [extracellular] + Urea [extracellular] <=> Sodium [cytoplasm] + Urea [cytoplasm]. Urea active transporter, extracellular, no gene assigned.
- H+ [extracellular] + glc-A [extracellular] <=> alpha-D-glucose [cytoplasm] + H+ [cytoplasm]. The glucose/fructose:H+ symporter, STP13, encoded by KAJ9525732.1.
- btn [extracellular] <=> Biotin [chloroplast]. Biotin transport, no gene assigned.
- thm [extracellular] <=> Thiamin [chloroplast]. Thiamine transport, no gene assigned.
- ncam [extracellular] <=> Nicotinamide [cytoplasm]. Nicotinamide transport, encoded by KAJ9506212.1.
- met-L [extracellular] <=> L-Methionine [cytoplasm]. L-methionine transport via diffusion, no gene assigned.
- trp-L [extracellular] <=> L-Tryptophan [cytoplasm]. L-tryptophan transport via diffusion, no gene assigned.
- gly [extracellular] <=> Glycine [cytoplasm]. glycine transport via diffusion, no gene assigned.

Genes: KAJ9505105.1, KAJ9516667.1, KAJ9526700.1, KAJ9514563.1, KAJ9505235.1, KAJ9523729.1, KAJ9512918.1, KAJ9515334.1, KAJ9513091.1, KAJ9531651.1, KAJ9519023.1, KAJ9507282.1, KAJ9525732.1, KAJ9518632.1, KAJ9532794.1, KAJ9505450.1, KAJ9506212.1